Pyrimidine catabolism in an organism or community that the file does not name
Subsystem of P3_G8 (Mvgnu/glyclact), a genome-scale metabolic model of an organism or community that the file does not name. It holds 3 reactions and 1 gene.
The model file names no subsystems; reactions are grouped by the subsystem or pathway that their identifiers have in BiGG, VMH, KEGG or MetaCyc, so a group may be only a fragment of its pathway.

- 5,6-Dihydrothymine + H2O → 3-Ureidoisobutyrate + H+ in the cytosol. Dihydropyrimidinase (dihydrothymine) (EC 3.5.2.2), no gene assigned. Rhea 37335, 37336; MetaNetX MNXR97433.
- 3-Ureidoisobutyrate + H2O + 2 H+ → D-3-Amino-isobutanoate + CO2 + Ammonium in the cytosol. Beta-ureidopropionase (D-3-amino-isobutanoate forming), encoded by MAJGOJGM_03205. MetaNetX MNXR96346.
- 5,6-Dihydrothymine + NADP+ ⇌ H+ + NADPH + Thymine in the cytosol. Dihydrothymin dehydrogenase (NADP) (EC 1.3.1.2), no gene assigned. MetaNetX MNXR97815.